Methane metabolism in Sanguibacteroides justesenii == Gabonibacter massiliensis (metagenomic species pangenome msp_0950c)
Subsystem of Gut microbiome atlas model msp_0950c, a genome-scale metabolic model of Sanguibacteroides justesenii == Gabonibacter massiliensis (metagenomic species pangenome msp_0950c). It holds 4 reactions.
The model file names no subsystems; reactions are grouped by the subsystem or pathway that their identifiers have in BiGG, VMH, KEGG or MetaCyc, so a group may be only a fragment of its pathway.

1. rxn07849, EC 1.2.99.5
   H2O + Formylmethanofuran ⇌ Formate + Methanofuran  (cytosol)

2. ATP:D-fructose-6-phosphate 1-phosphotransferase, EC 2.7.1.11
   ATP + D-fructose-6-phosphate → ADP + D-fructose-1,6-bisphosphate  (cytosol)

3. D-Fructose-1,6-bisphosphate 1-phosphohydrolase, EC 3.1.3.11
   H2O + D-fructose-1,6-bisphosphate → Phosphate + H+ + D-fructose-6-phosphate  (cytosol)

4. D-Fructose-1,6-bisphosphate D-glyceraldehyde-3-phosphate-lyase, EC 4.1.2.13
   D-fructose-1,6-bisphosphate ⇌ Glycerone-phosphate + Glyceraldehyde3-phosphate  (cytosol)